A KEGG organism pathway
Organism: Sphingobium indicum B90A (Prokaryotes > Bacteria > Alphaproteobacteria > Sphingobium)
Genes are placed on KEGG's reference pathway by orthology. The organism may not use every step.

[Genes]
SIDU_00905: D-alanine--D-alanine ligase [K01921; EC 6.3.2.4]
SIDU_05845: alanine racemase [K01775; EC 5.1.1.1]
SIDU_00865: UDP-N-acetylmuramoylalanyl-D-glutamyl-2,6-diaminopimelate--D-alanyl-D-alanine ligase [K01929; EC 6.3.2.10]
mraY (SIDU_00870): phospho-N-acetylmuramoyl-pentapeptide-transferase [K01000; EC 2.7.8.13]
SIDU_00885: UDP-N-acetylglucosamine--N-acetylmuramyl-(pentapeptide) pyrophosphoryl-undecaprenol N-acetylglucosamine transferase [K02563; EC 2.4.1.227]

This pathway is Vancomycin resistance - Sphingobium indicum B90A.
KEGG pathway sinb01502
Class: Human Diseases > Drug resistance: antimicrobial
